AAA027J17 (celawson87/reverseEcology): Glycolysis / Gluconeogenesis
Organism: an organism or community that the file does not name
10 reactions and 17 genes.
The model file names no subsystems; reactions are grouped by the subsystem or pathway that their identifiers have in BiGG, VMH, KEGG or MetaCyc, so a group may be only a fragment of its pathway.

1. 2-Phospho-D-glycerate hydro-lyase, EC 4.2.1.11
   2-Phospho-D-glycerate <=> Phosphoenolpyruvate  (cytosol)
   Genes: AAA027J17_CDS_1429 or AAA027J17_CDS_1538

2. ATP:pyruvate O2-phosphotransferase, EC 2.7.1.40
   Pyruvate <=> Phosphoenolpyruvate  (cytosol)
   Genes: AAA027J17_CDS_1285

3. Acetaldehyde:NAD+ oxidoreductase, EC 1.2.1.3, 1.2.1.5
   Acetaldehyde => Acetate  (cytosol)
   Genes: AAA027J17_CDS_1001 or AAA027J17_CDS_1544 or AAA027J17_CDS_2004 or AAA027J17_CDS_2044 or AAA027J17_CDS_1002

4. (S)-Lactate:NAD+ oxidoreductase, EC 1.1.1.27
   L-Lactate <=> Pyruvate  (cytosol)
   Genes: AAA027J17_CDS_1728 or AAA027J17_CDS_1711

5. pyruvate:thiamin diphosphate acetaldehydetransferase, EC 1.2.4.1, 2.2.1.6, 4.1.1.1
   Pyruvate + TPP => 2-Hydroxyethyl-ThPP  (cytosol)
   Genes: (AAA027J17_CDS_1625 and AAA027J17_CDS_1624) or AAA027J17_CDS_1072

6. 2-(alpha-Hydroxyethyl)thiamine diphosphate:lipoamide, EC 1.2.4.1
   Lipoamide + 2-Hydroxyethyl-ThPP <=> TPP + S-Acetyldihydrolipoamide  (cytosol)
   Genes: AAA027J17_CDS_1072

7. 2-Phospho-D-glycerate 2,3-phosphomutase, EC 5.4.2.1, 5.4.2.11, 5.4.2.12
   2-Phospho-D-glycerate <=> 3-Phosphoglycerate  (cytosol)
   Genes: AAA027J17_CDS_1783

8. alpha-D-Glucose 6-phosphate ketol-isomerase, EC 5.1.3.15, 5.3.1.9
   D-glucose-6-phosphate <=> beta-D-Glucose 6-phosphate  (cytosol)
   Genes: AAA027J17_CDS_968

9. beta-D-Glucose 6-phosphate ketol-isomerase, EC 5.3.1.9
   beta-D-Glucose 6-phosphate <=> D-fructose-6-phosphate  (cytosol)
   Genes: AAA027J17_CDS_968

10. D-Glyceraldehyde-3-phosphate ketol-isomerase, EC 5.3.1.1
   Glyceraldehyde3-phosphate <=> Glycerone-phosphate  (cytosol)
   Genes: AAA027J17_CDS_2039 or AAA027J17_CDS_1997

Genes: AAA027J17_CDS_1429, AAA027J17_CDS_1538, AAA027J17_CDS_1001, AAA027J17_CDS_1544, AAA027J17_CDS_2004, AAA027J17_CDS_2044, AAA027J17_CDS_1002, AAA027J17_CDS_968, AAA027J17_CDS_1728, AAA027J17_CDS_1711, AAA027J17_CDS_1625, AAA027J17_CDS_1624, AAA027J17_CDS_1072, AAA027J17_CDS_1783, AAA027J17_CDS_1285, AAA027J17_CDS_2039, AAA027J17_CDS_1997